# Microbial metabolism in diverse environments - Spodoptera litura (tobacco cutworm)
KEGG pathway sliu01120
Organism: Spodoptera litura (tobacco cutworm) (Eukaryotes > Animals > Insects > Lepidoptera)
Derived from the reference map by orthology, which does not show that the pathway is active here.
Class: Pathway map

## Pentose phosphate pathway (Pentose phosphate cycle) (module M00004, complete in this genome)
Step 1: beta-D-Glucose 6-phosphate <=> D-Glucono-1,5-lactone 6-phosphate. beta-D-Glucose 6-phosphate + NADP+ <=> D-Glucono-1,5-lactone 6-phosphate + NADPH + H+ (R02736, EC 1.1.1.363, 1.1.1.49). Catalysed by glucose-6-phosphate 1-dehydrogenase: Zw (111362901). Alternatively: beta-D-Glucose 6-phosphate + NAD+ <=> D-Glucono-1,5-lactone 6-phosphate + NADH + H+ (R10907, EC 1.1.1.363). Catalysed by glucose-6-phosphate 1-dehydrogenase: Zw.
Step 2: D-Glucono-1,5-lactone 6-phosphate <=> 6-Phospho-D-gluconate. D-Glucono-1,5-lactone 6-phosphate + H2O <=> 6-Phospho-D-gluconate (R02035, EC 3.1.1.31). Catalysed by 6-phosphogluconolactonase: 6pgl (111364778).
Step 3: 6-Phospho-D-gluconate <=> D-Ribulose 5-phosphate. 6-Phospho-D-gluconate + NADP+ <=> D-Ribulose 5-phosphate + CO2 + NADPH + H+ (R01528, EC 1.1.1.44). Catalysed by 6-phosphogluconate dehydrogenase: Pgd (111360573). Alternatively: 6-Phospho-D-gluconate + NAD+ <=> D-Ribulose 5-phosphate + CO2 + NADH + H+ (R10221, EC 1.1.1.343). Catalysed by 6-phosphogluconate dehydrogenase: Pgd.
Step 4: D-Ribulose 5-phosphate <=> D-Xylulose 5-phosphate (R01529, EC 5.1.3.1). Catalysed by ribulose-phosphate 3-epimerase: Rpe (111355427).
Step 5: From the product of step 3: D-Ribulose 5-phosphate <=> D-Ribose 5-phosphate. D-Ribose 5-phosphate <=> D-Ribulose 5-phosphate (R01056, EC 5.3.1.6). Catalysed by ribose 5-phosphate isomerase A: Rpi (111358684).
Step 6: D-Ribose 5-phosphate + D-Xylulose 5-phosphate <=> Sedoheptulose 7-phosphate + D-Glyceraldehyde 3-phosphate. Sedoheptulose 7-phosphate + D-Glyceraldehyde 3-phosphate <=> D-Ribose 5-phosphate + D-Xylulose 5-phosphate (R01641, EC 2.2.1.1). Catalysed by transketolase: 111349090.
Step 7: Sedoheptulose 7-phosphate + D-Glyceraldehyde 3-phosphate <=> D-Erythrose 4-phosphate + D-Fructose 6-phosphate (R08575, EC 2.2.1.2). Catalysed by transaldolase: Taldo (111358528).
Step 8: D-Erythrose 4-phosphate + D-Xylulose 5-phosphate <=> D-Fructose 6-phosphate + D-Glyceraldehyde 3-phosphate. D-Fructose 6-phosphate + D-Glyceraldehyde 3-phosphate <=> D-Erythrose 4-phosphate + D-Xylulose 5-phosphate (R01067, EC 2.2.1.1). Catalysed by transketolase: 111349090.
Step 9: D-Fructose 6-phosphate <=> alpha-D-Glucose 6-phosphate. alpha-D-Glucose 6-phosphate <=> D-Fructose 6-phosphate (R13199, EC 5.3.1.9). Catalysed by glucose-6-phosphate isomerase: Pgi (111351185).
Step 10: alpha-D-Glucose 6-phosphate <=> beta-D-Glucose 6-phosphate (R02739, EC 5.1.3.15, 5.3.1.9). Catalysed by glucose-6-phosphate 1-epimerase: 111353193; glucose-6-phosphate isomerase: Pgi.

## Reductive pentose phosphate cycle (Calvin cycle) (module M00165, partly present)
Step 1: CO2 + D-Ribulose 1,5-bisphosphate <=> 3-Phospho-D-glycerate. Reaction R00024. No gene is listed for this step.
Step 2: 3-Phospho-D-glycerate <=> 3-Phospho-D-glyceroyl phosphate. ATP + 3-Phospho-D-glycerate <=> ADP + 3-Phospho-D-glyceroyl phosphate (R01512, EC 2.7.2.3). Catalysed by phosphoglycerate kinase: Pgk (111356188).
Step 3: 3-Phospho-D-glyceroyl phosphate <=> D-Glyceraldehyde 3-phosphate. D-Glyceraldehyde 3-phosphate + Orthophosphate + NAD+ <=> 3-Phospho-D-glyceroyl phosphate + NADH + H+ (R01061, EC 1.2.1.12). Catalysed by glyceraldehyde 3-phosphate dehydrogenase (phosphorylating): 111353761.
Step 4: D-Glyceraldehyde 3-phosphate <=> Glycerone phosphate (R01015, EC 5.3.1.1). Catalysed by triosephosphate isomerase (TIM): Tpi (111360804).
Step 5: D-Glyceraldehyde 3-phosphate + Glycerone phosphate <=> D-Fructose 1,6-bisphosphate. D-Fructose 1,6-bisphosphate <=> Glycerone phosphate + D-Glyceraldehyde 3-phosphate (R01068, EC 4.1.2.13). Catalysed by fructose-bisphosphate aldolase, class I: 111360439, 111360440.
Step 6: D-Fructose 1,6-bisphosphate <=> D-Fructose 6-phosphate. D-Fructose 1,6-bisphosphate + H2O <=> D-Fructose 6-phosphate + Orthophosphate (R00762, EC 3.1.3.11). Catalysed by fructose-1,6-bisphosphatase I: fbp (111355208).
Step 7: D-Fructose 6-phosphate + D-Glyceraldehyde 3-phosphate <=> D-Erythrose 4-phosphate + D-Xylulose 5-phosphate. Reaction R01067 (111349090), as in step 8 of module M00004.
Step 8: D-Erythrose 4-phosphate + Glycerone phosphate <=> Sedoheptulose 1,7-bisphosphate. Sedoheptulose 1,7-bisphosphate <=> Glycerone phosphate + D-Erythrose 4-phosphate (R01829, EC 4.1.2.13). Catalysed by fructose-bisphosphate aldolase, class I: 111360439, 111360440.
Step 9: From the product of step 7: D-Erythrose 4-phosphate + D-Fructose 6-phosphate <=> Sedoheptulose 7-phosphate + D-Glyceraldehyde 3-phosphate. Reaction R08575 (Taldo), as in step 7 of module M00004.
Step 10: From the product of step 8: Sedoheptulose 1,7-bisphosphate <=> Sedoheptulose 7-phosphate. Reaction R01845. No gene is listed for this step.
Step 11: Sedoheptulose 7-phosphate + D-Glyceraldehyde 3-phosphate <=> D-Ribose 5-phosphate + D-Xylulose 5-phosphate. Reaction R01641 (111349090), as in step 6 of module M00004.
Step 12: D-Ribose 5-phosphate <=> D-Ribulose 5-phosphate. Reaction R01056 (Rpi), as in step 5 of module M00004.
Step 13: From the product of step 11: D-Xylulose 5-phosphate <=> D-Ribulose 5-phosphate. Reaction R01529 (Rpe), as in step 4 of module M00004.
Step 14: D-Ribulose 5-phosphate <=> D-Ribulose 1,5-bisphosphate. Reaction R01523. No gene is listed for this step.

## Further reactions
- Acetyl-CoA <=> Malonyl-CoA. ATP + Acetyl-CoA + HCO3- <=> ADP + Orthophosphate + Malonyl-CoA (R00742, EC 6.4.1.2). Catalysed by acetyl-CoA carboxylase / biotin carboxylase 1: ACC (111354766).
- 3-Hydroxypropionyl-CoA <=> Propenoyl-CoA. 3-Hydroxypropionyl-CoA <=> Propenoyl-CoA + H2O (R03045, EC 4.2.1.17). Catalysed by enoyl-CoA hydratase: Echs1 (111359371); enoyl-CoA hydratase / long-chain 3-hydroxyacyl-CoA dehydrogenase: Mtpalpha (111352208).
- Succinate <=> Fumarate. Quinone + Succinate <=> Hydroquinone + Fumarate (R02164, EC 1.3.5.1). Catalysed by succinate dehydrogenase (ubiquinone) flavoprotein subunit: SdhA (111353734), 111360567, 111363847; succinate dehydrogenase (ubiquinone) iron-sulfur subunit: 111354437, 111357155; succinate dehydrogenase (ubiquinone) cytochrome b560 subunit: 111357468, 111360993; succinate dehydrogenase (ubiquinone) membrane anchor subunit: SdhD (111350483).
- Fumarate <=> (S)-Malate. (S)-Malate <=> Fumarate + H2O (R01082, EC 4.2.1.2). Catalysed by fumarate hydratase, class II: LOC111356489 (111356489), LOC111356570 (111356570).
- Crotonoyl-CoA <=> (S)-3-Hydroxybutanoyl-CoA. (S)-3-Hydroxybutanoyl-CoA <=> Crotonoyl-CoA + H2O (R03026, EC 4.2.1.17). Catalysed by enoyl-CoA hydratase: Echs1; enoyl-CoA hydratase / long-chain 3-hydroxyacyl-CoA dehydrogenase: Mtpalpha.
- (S)-3-Hydroxybutanoyl-CoA <=> Acetoacetyl-CoA. (S)-3-Hydroxybutanoyl-CoA + NAD+ <=> Acetoacetyl-CoA + NADH + H+ (R01975, EC 1.1.1.35). Catalysed by 3-hydroxyacyl-CoA dehydrogenase: 111354200.
- Acetoacetyl-CoA <=> Acetyl-CoA. 2 Acetyl-CoA <=> CoA + Acetoacetyl-CoA (R00238, EC 2.3.1.9). Catalysed by acetyl-CoA C-acetyltransferase: 111357451, 111357547.
- Pyruvate <=> Oxaloacetate. ATP + Pyruvate + HCO3- <=> ADP + Orthophosphate + Oxaloacetate (R00344, EC 6.4.1.1). Catalysed by pyruvate carboxylase: PCB (111362068).
- Oxaloacetate <=> (S)-Malate. (S)-Malate + NAD+ <=> Oxaloacetate + NADH + H+ (R00342, EC 1.1.1.37). Catalysed by malate dehydrogenase: Mdh1 (111348413), 111356200; malate dehydrogenase: 111347848, 111348487, 111353739, 111358311, 111358396, Mdh2 (111359992).
- 2-Oxoglutarate <=> Isocitrate. Isocitrate + NADP+ <=> 2-Oxoglutarate + CO2 + NADPH + H+ (R00267, EC 1.1.1.42). Catalysed by isocitrate dehydrogenase: Idh (111351550), 111353386.
- Isocitrate <=> cis-Aconitate. Isocitrate <=> cis-Aconitate + H2O (R01900, EC 4.2.1.3). Catalysed by aconitate hydratase: 111359154, mAcon1 (111359296).
- cis-Aconitate <=> Citrate. Citrate <=> cis-Aconitate + H2O (R01325, EC 4.2.1.3). Catalysed by aconitate hydratase: 111359154, mAcon1.
- Citrate <=> Acetyl-CoA. ATP + Citrate + CoA <=> ADP + Orthophosphate + Acetyl-CoA + Oxaloacetate (R00352, EC 2.3.3.8). Catalysed by ATP citrate (pro-S)-lyase: ATPCL (111351504).
- Oxaloacetate + Acetyl-CoA <=> Citrate. Citrate + CoA <=> Acetyl-CoA + H2O + Oxaloacetate (R00351, EC 2.3.3.1). Catalysed by citrate synthase: kdn (111360629).
- Isocitrate <=> Oxalosuccinate. Isocitrate + NADP+ <=> Oxalosuccinate + NADPH + H+ (R01899, EC 1.1.1.42). Catalysed by isocitrate dehydrogenase: Idh, 111353386.
- Oxalosuccinate <=> 2-Oxoglutarate. Oxalosuccinate <=> 2-Oxoglutarate + CO2 (R00268, EC 1.1.1.42). Catalysed by isocitrate dehydrogenase: Idh, 111353386.
- 2-Oxoglutarate <=> L-Glutamate. L-Glutamate + NADP+ + H2O <=> 2-Oxoglutarate + Ammonia + NADPH + H+ (R00248, EC 1.4.1.3). Catalysed by glutamate dehydrogenase (NAD(P)+): 111356038, Gdh (111356171).
- Glutaryl-CoA <=> Crotonoyl-CoA. Glutaryl-CoA + Electron-transferring flavoprotein <=> Crotonoyl-CoA + Reduced electron-transferring flavoprotein + CO2 (R02488, EC 1.3.8.6). Catalysed by glutaryl-CoA dehydrogenase: 111347916.
- L-2-Aminoadipate <=> 2-Oxoadipate. L-2-Aminoadipate + 2-Oxoglutarate <=> 2-Oxoadipate + L-Glutamate (R01939, EC 2.6.1.39). Catalysed by kynurenine/2-aminoadipate aminotransferase: 111364769.
- Glycine <=> L-Serine. 5,10-Methylenetetrahydrofolate + Glycine + H2O <=> Tetrahydrofolate + L-Serine (R00945, EC 2.1.2.1). Catalysed by glycine hydroxymethyltransferase: Shmt (111359586).
- L-Serine <=> Hydroxypyruvate. L-Serine + Glyoxylate <=> Hydroxypyruvate + Glycine (R00588, EC 2.6.1.45). Catalysed by alanine-glyoxylate transaminase / serine-glyoxylate transaminase / serine-pyruvate transaminase: 111347767, 111348006.
- Hydroxypyruvate <=> D-Glycerate. D-Glycerate + NAD+ <=> Hydroxypyruvate + NADH + H+ (R01388, EC 1.1.1.81). Catalysed by glyoxylate/hydroxypyruvate reductase: LOC111354083 (111354083).
- D-Glycerate <=> 2-Phospho-D-glycerate. D-Glycerate + ATP <=> 2-Phospho-D-glycerate + ADP (R08572, EC 2.7.1.165). Catalysed by glycerate 2-kinase: 111357219.
- 2-Phospho-D-glycerate <=> Phosphoenolpyruvate. 2-Phospho-D-glycerate <=> Phosphoenolpyruvate + H2O (R00658, EC 4.2.1.11). Catalysed by enolase 1/2/3: Eno (111347932), 111361046.
- 5-Carboxy-2-pentenoyl-CoA <=> (3S)-3-Hydroxyadipyl-CoA. 5-Carboxy-2-pentenoyl-CoA + H2O <=> (3S)-3-Hydroxyadipyl-CoA (R06942, EC 4.2.1.17). Catalysed by enoyl-CoA hydratase: Echs1; enoyl-CoA hydratase / long-chain 3-hydroxyacyl-CoA dehydrogenase: Mtpalpha.
- (3S)-3-Hydroxyadipyl-CoA <=> 3-Oxoadipyl-CoA. (3S)-3-Hydroxyadipyl-CoA + NAD+ <=> 3-Oxoadipyl-CoA + NADH + H+ (R06941, EC 1.1.1.35). Catalysed by 3-hydroxyacyl-CoA dehydrogenase: 111354200.
- Oxaloacetate <=> L-Aspartate. L-Aspartate + 2-Oxoglutarate <=> Oxaloacetate + L-Glutamate (R00355, EC 2.6.1.1). Catalysed by aspartate aminotransferase, cytoplasmic: Got1 (111357748); aspartate aminotransferase, mitochondrial: Got2 (111352676).
- Pyruvate <=> L-Alanine. L-Alanine + 2-Oxoglutarate <=> Pyruvate + L-Glutamate (R00258, EC 2.6.1.2). Catalysed by alanine transaminase: 111359157, 111362510, 111362511.
- Acetate <=> Acetyl-CoA. ATP + Acetate + CoA <=> AMP + Diphosphate + Acetyl-CoA (R00235, EC 6.2.1.1). Catalysed by acetyl-CoA synthetase: AcCoAS (111360723).
- Formate + Tetrahydrofolate <=> 10-Formyltetrahydrofolate. Tetrahydrofolate + Formate + ATP <=> ADP + Orthophosphate + 10-Formyltetrahydrofolate (R00943, EC 6.3.4.3). Catalysed by methylenetetrahydrofolate dehydrogenase (NADP+) / methenyltetrahydrofolate cyclohydrolase / formyltetrahydrofolate synthetase: pug (111350175).
- 10-Formyltetrahydrofolate <=> 5,10-Methenyltetrahydrofolate. 5,10-Methenyltetrahydrofolate + H2O <=> 10-Formyltetrahydrofolate + H+ (R01655, EC 3.5.4.9). Catalysed by methylenetetrahydrofolate dehydrogenase (NADP+) / methenyltetrahydrofolate cyclohydrolase / formyltetrahydrofolate synthetase: pug.
- 5,10-Methenyltetrahydrofolate <=> 5,10-Methylenetetrahydrofolate. 5,10-Methylenetetrahydrofolate + NADP+ <=> 5,10-Methenyltetrahydrofolate + NADPH (R01220, EC 1.5.1.5). Catalysed by methylenetetrahydrofolate dehydrogenase (NADP+) / methenyltetrahydrofolate cyclohydrolase / formyltetrahydrofolate synthetase: pug.
- (2R)-3-Sulfolactate <=> 3-Sulfopyruvate. (2R)-3-Sulfolactate + NAD+ <=> 3-Sulfopyruvate + NADH + H+ (R07136, EC 1.1.1.37). Catalysed by malate dehydrogenase: Mdh1, 111356200; malate dehydrogenase: 111347848, 111348487, 111353739, 111358311, 111358396, Mdh2.
- 3-Oxopropanoate <=> Acetyl-CoA. 3-Oxopropanoate + CoA + NAD+ <=> Acetyl-CoA + CO2 + NADH + H+ (R00705, EC 1.2.1.18, 1.2.1.27). Catalysed by malonate-semialdehyde dehydrogenase (acetylating) / methylmalonate-semialdehyde dehydrogenase: 111356673.
- 3-Oxopropanoate <=> Acetyl-CoA. 3-Oxopropanoate + CoA + NADP+ <=> Acetyl-CoA + CO2 + NADPH + H+ (R00706, EC 1.2.1.18). Catalysed by malonate-semialdehyde dehydrogenase (acetylating) / methylmalonate-semialdehyde dehydrogenase: 111356673.
- D-Fructose 6-phosphate <=> D-Fructose 1,6-bisphosphate. ATP + D-Fructose 6-phosphate <=> ADP + D-Fructose 1,6-bisphosphate (R00756, EC 2.7.1.11). Catalysed by 6-phosphofructokinase 1: Pfk (111353109).
- (S)-Malate <=> Pyruvate + CO2. (S)-Malate + NADP+ <=> Pyruvate + CO2 + NADPH + H+ (R00216, EC 1.1.1.40). Catalysed by malate dehydrogenase (oxaloacetate-decarboxylating)(NADP+): 111355886, 111356261, Men-b (111356268), 111356321, 111356322.
- Sulfate <=> Adenylyl sulfate. ATP + Sulfate <=> Diphosphate + Adenylyl sulfate (R00529, EC 2.7.7.4). Catalysed by 3'-phosphoadenosine 5'-phosphosulfate synthase: Papss (111349282).
- Adenylyl sulfate <=> 3'-Phosphoadenylyl sulfate. ATP + Adenylyl sulfate <=> ADP + 3'-Phosphoadenylyl sulfate (R00509, EC 2.7.1.25). Catalysed by 3'-phosphoadenosine 5'-phosphosulfate synthase: Papss.
- Acetaldehyde <=> Acetate. Acetaldehyde + NAD+ + H2O <=> Acetate + NADH + H+ (R00710, EC 1.2.1.3). Catalysed by aldehyde dehydrogenase (NAD+): 111348281, 111348354, Aldh (111355129); aldehyde dehydrogenase family 7 member A1: Aldh7A1 (111351708).
- Acetaldehyde <=> Acetate. Acetaldehyde + NADP+ + H2O <=> Acetate + NADPH + H+ (R00711, EC 1.2.1.5). Catalysed by aldehyde dehydrogenase (NAD(P)+): 111350235.
- Glycolate <=> Glyoxylate. Glycolate + NADP+ <=> Glyoxylate + NADPH + H+ (R00465, EC 1.1.1.79). Catalysed by glyoxylate/hydroxypyruvate reductase: LOC111354083.
- Glycolate <=> Glyoxylate. Glycolate + Oxygen <=> Glyoxylate + Hydrogen peroxide (R00475, EC 1.1.3.15). Catalysed by (S)-2-hydroxy-acid oxidase: Hao (111353329).
- 3-Hydroxypropanoate <=> 3-Oxopropanoate. 3-Hydroxypropanoate + NAD+ <=> 3-Oxopropanoate + NADH + H+ (R01608, EC 1.1.1.59). Catalysed by 3-hydroxyisobutyrate/3-hydroxypropionate dehydrogenase: hibadh (111359807).
- Succinate <=> Succinyl-CoA. ITP + Succinate + CoA <=> IDP + Orthophosphate + Succinyl-CoA (R00727, EC 6.2.1.4). Catalysed by succinyl-CoA synthetase alpha subunit: 111348703; succinyl-CoA synthetase beta subunit: ScsbetaG (111352318), ScsbetaA (111353246).
- Fumarate + Acetoacetate <=> 4-Fumarylacetoacetate. Acetoacetate + Fumarate <=> 4-Fumarylacetoacetate + H2O (R01364, EC 3.7.1.2). Catalysed by fumarylacetoacetase: Faa (111353725).
- Pyruvate <=> Phosphoenolpyruvate. ATP + Pyruvate <=> ADP + Phosphoenolpyruvate (R00200, EC 2.7.1.40). Catalysed by pyruvate kinase: LOC111355527 (111355527), LOC111355743 (111355743), LOC111355785 (111355785), LOC111361775 (111361775).
- Pyruvate <=> Acetyl-CoA. Pyruvate + CoA + NAD+ <=> Acetyl-CoA + CO2 + NADH + H+ (R00209, EC 1.2.1.104). Catalysed by pyruvate dehydrogenase E1 component subunit alpha: L(b002) (111354384); pyruvate dehydrogenase E1 component subunit beta: Pdhb (111356157); dihydrolipoyl dehydrogenase: DLDH (111349213); pyruvate dehydrogenase E2 component (dihydrolipoyllysine-residue acetyltransferase): muc (111353812).
- Succinate semialdehyde <=> Succinate. Succinate semialdehyde + NAD+ + H2O <=> Succinate + NADH + H+ (R00713, EC 1.2.1.24). Catalysed by succinate-semialdehyde dehydrogenase: Ssadh (111351930).
- Oxaloacetate <=> Phosphoenolpyruvate. GTP + Oxaloacetate <=> GDP + Phosphoenolpyruvate + CO2 (R00431, EC 4.1.1.32). Catalysed by phosphoenolpyruvate carboxykinase (GTP): 111350817.
- Oxaloacetate <=> Phosphoenolpyruvate. ITP + Oxaloacetate <=> IDP + Phosphoenolpyruvate + CO2 (R00726, EC 4.1.1.32). Catalysed by phosphoenolpyruvate carboxykinase (GTP): 111350817.
- L-Glutamate <=> L-Glutamine. 2 L-Glutamate + NAD+ <=> L-Glutamine + 2-Oxoglutarate + NADH + H+ (R00093, EC 1.4.1.14). Catalysed by glutamate synthase (NADH): 111349578.
- L-Glutamate <=> 2-Oxoglutarate. L-Glutamate + NAD+ + H2O <=> 2-Oxoglutarate + Ammonia + NADH + H+ (R00243, EC 1.4.1.3). Catalysed by glutamate dehydrogenase (NAD(P)+): 111356038, Gdh.
- 2-Oxoglutarate <=> Succinyl-CoA. 2-Oxoglutarate + CoA + NAD+ <=> Succinyl-CoA + CO2 + NADH + H+ (R08549, EC 1.2.1.105). Catalysed by 2-oxoglutarate dehydrogenase E1 component: Nc73EF (111349733), 111352114; dihydrolipoyl dehydrogenase: DLDH; 2-oxoglutarate dehydrogenase E2 component (dihydrolipoamide succinyltransferase): 111350443, 111351290.
- L-Glutamate <=> 4-Aminobutanoate. L-Glutamate <=> 4-Aminobutanoate + CO2 (R00261, EC 4.1.1.15). Catalysed by glutamate decarboxylase: Gad1 (111349911).
- 4-Aminobutanoate <=> Succinate semialdehyde. 4-Aminobutanoate + 2-Oxoglutarate <=> Succinate semialdehyde + L-Glutamate (R01648, EC 2.6.1.19). Catalysed by 4-aminobutyrate aminotransferase / (S)-3-amino-2-methylpropionate transaminase: 111351897, 111352056.
- L-Glutamate <=> L-Glutamyl-tRNA(Glu). tRNA(Glu) + L-Glutamate + ATP <=> L-Glutamyl-tRNA(Glu) + Diphosphate + AMP (R05578, EC 6.1.1.17). Catalysed by glutamyl-tRNA synthetase: GluRS-m (111351743); bifunctional glutamyl/prolyl-tRNA synthetase: GluProRS (111350658).
- 5-Aminolevulinate <=> Porphobilinogen. 2 5-Aminolevulinate <=> Porphobilinogen + 2 H2O (R00036, EC 4.2.1.24). Catalysed by porphobilinogen synthase: 111356976.
- Porphobilinogen <=> Hydroxymethylbilane. 4 Porphobilinogen + H2O <=> Hydroxymethylbilane + 4 Ammonia (R00084, EC 2.5.1.61). Catalysed by hydroxymethylbilane synthase: l(3)02640 (111358096).
- Hydroxymethylbilane <=> Uroporphyrinogen III. Hydroxymethylbilane <=> Uroporphyrinogen III + H2O (R03165, EC 4.2.1.75). Catalysed by uroporphyrinogen-III synthase: Uros1 (111348600).
- Isocitrate <=> 2-Oxoglutarate. Isocitrate + NAD+ <=> 2-Oxoglutarate + CO2 + NADH + H+ (R00709, EC 1.1.1.41). Catalysed by isocitrate dehydrogenase (NAD+): Idh3g (111354741), Idh3a (111354947), Idh3b (111357097).
- 3-Phospho-D-glycerate <=> 3-Phosphonooxypyruvate. 3-Phospho-D-glycerate + NAD+ <=> 3-Phosphonooxypyruvate + NADH + H+ (R01513, EC 1.1.1.95). Catalysed by D-3-phosphoglycerate dehydrogenase / 2-oxoglutarate reductase: 111360619.
- D-Ribose 5-phosphate <=> 5-Phospho-alpha-D-ribose 1-diphosphate. ATP + D-Ribose 5-phosphate <=> AMP + 5-Phospho-alpha-D-ribose 1-diphosphate (R01049, EC 2.7.6.1). Catalysed by ribose-phosphate pyrophosphokinase: Prps (111354981), 111355225.
- L-2-Aminoadipate 6-semialdehyde <=> L-2-Aminoadipate. L-2-Aminoadipate 6-semialdehyde + NAD+ + H2O <=> L-2-Aminoadipate + NADH + H+ (R03102, EC 1.2.1.31). Catalysed by aldehyde dehydrogenase family 7 member A1: Aldh7A1.
- L-2-Aminoadipate 6-semialdehyde <=> L-2-Aminoadipate. L-2-Aminoadipate 6-semialdehyde + NADP+ + H2O <=> L-2-Aminoadipate + NADPH + H+ (R03103, EC 1.2.1.31). Catalysed by aldehyde dehydrogenase family 7 member A1: Aldh7A1.
- Hydrogen sulfide + O-Acetyl-L-serine <=> Acetate + L-Cysteine. O-Acetyl-L-serine + Hydrogen sulfide <=> L-Cysteine + Acetate (R00897, EC 2.5.1.47). Catalysed by cysteine synthase: 111359118, 111359198.
- L-Serine <=> 5,10-Methylenetetrahydromethanopterin. L-Serine + 5,6,7,8-Tetrahydromethanopterin <=> 5,10-Methylenetetrahydromethanopterin + Glycine + H2O (R09099, EC 2.1.2.1). Catalysed by glycine hydroxymethyltransferase: Shmt.
- 2-Phospho-D-glycerate <=> 3-Phospho-D-glycerate (R01518, EC 5.4.2.11). Catalysed by 2,3-bisphosphoglycerate-dependent phosphoglycerate mutase: Pglym (111359970).
- alpha-D-Glucose 6-phosphate <=> beta-D-Fructose 6-phosphate (R02740, EC 5.3.1.9). Catalysed by glucose-6-phosphate isomerase: Pgi.
- Homogentisate <=> 4-Maleylacetoacetate. Homogentisate + Oxygen <=> 4-Maleylacetoacetate (R02519, EC 1.13.11.5). Catalysed by homogentisate 1,2-dioxygenase: hgo (111353682).
- 4-Maleylacetoacetate <=> 4-Fumarylacetoacetate (R03181, EC 5.2.1.2). Catalysed by maleylacetoacetate isomerase: GSTz1 (111350537), GSTz2 (111358034).
- S-(Hydroxymethyl)glutathione <=> S-Formylglutathione. S-(Hydroxymethyl)glutathione + NAD+ <=> S-Formylglutathione + NADH + H+ (R06983, EC 1.1.1.284). Catalysed by S-(hydroxymethyl)glutathione dehydrogenase / alcohol dehydrogenase: Fdh (111358748).
- S-Formylglutathione <=> Formate. S-Formylglutathione + H2O <=> Formate + Glutathione (R00527, EC 3.1.2.12). Catalysed by S-formylglutathione hydrolase: 111353893.
- Xanthine <=> Urate. Xanthine + NAD+ + H2O <=> Urate + NADH + H+ (R02103, EC 1.17.1.4). Catalysed by xanthine dehydrogenase/oxidase: Xdh2 (111348447), ry (111348462), LOC111353324 (111353324), LOC111356384 (111356384), LOC111356385 (111356385), LOC111356424 (111356424), LOC111356425 (111356425), LOC111356552 (111356552), LOC111356719 (111356719), LOC111356722 (111356722), LOC111356789 (111356789), LOC111356791 (111356791), LOC111356793 (111356793), LOC111356887 (111356887), LOC111356892 (111356892), LOC111362286 (111362286), Aox2 (111362287).
- Urate <=> 5-Hydroxyisourate. Urate + Oxygen + H2O <=> 5-Hydroxyisourate + Hydrogen peroxide (R02106, EC 1.7.3.3). Catalysed by urate oxidase: Uro (111352624).
- 5-Hydroxyisourate <=> 5-Hydroxy-2-oxo-4-ureido-2,5-dihydro-1H-imidazole-5-carboxylate. 5-Hydroxyisourate + H2O <=> 5-Hydroxy-2-oxo-4-ureido-2,5-dihydro-1H-imidazole-5-carboxylate (R06601, EC 3.5.2.17). Catalysed by 5-hydroxyisourate hydrolase: 111364601.
- (S)-Allantoin <=> Allantoate. (S)-Allantoin + H2O <=> Allantoate (R02425, EC 3.5.2.5). Catalysed by allantoinase: 111352007, 111352027.
- Allantoate <=> (S)-Ureidoglycolate + Urea. Allantoate + H2O <=> (S)-Ureidoglycolate + Urea (R02422, EC 3.5.3.4). Catalysed by allantoicase: 111355827.
- Ammonia <=> L-Glutamine. ATP + L-Glutamate + Ammonia <=> ADP + Orthophosphate + L-Glutamine (R00253, EC 6.3.1.2). Catalysed by glutamine synthetase: 111349750, 111351679, 111351680, 111360645, 111360907.
- 1,3,7-Trimethyluric acid <=> 3,6,8-Trimethylallantoin. 1,3,7-Trimethyluric acid + Oxygen + 2 H2O <=> 3,6,8-Trimethylallantoin + CO2 + Hydrogen peroxide (R07981, EC 1.7.3.3). Catalysed by urate oxidase: Uro.
- 3'-Phosphoadenylyl sulfate <=> Adenylyl sulfate. 3'-Phosphoadenylyl sulfate + H2O <=> Adenylyl sulfate + Orthophosphate (R00508, EC 3.1.3.7). Catalysed by 3'(2'), 5'-bisphosphate nucleotidase: 111350621; Golgi-resident PAP phosphatase: 111358829, 111362889.
- Sulfite <=> Sulfate. Sulfite + Oxygen + H2O <=> Sulfate + Hydrogen peroxide (R00533, EC 1.8.3.1). Catalysed by sulfite oxidase: shop (111353242).
- Hydrogen sulfide <=> S-Sulfanylglutathione. Hydrogen sulfide + Glutathione + Quinone <=> S-Sulfanylglutathione + Hydroquinone (R11929, EC 1.8.5.8). Catalysed by eukaryotic sulfide quinone oxidoreductase: Sqor (111359481).
- S-Sulfanylglutathione <=> Sulfite. S-Sulfanylglutathione + Oxygen + H2O <=> Glutathione + Sulfite (R08678, EC 1.13.11.18). Catalysed by sulfur dioxygenase: 111356651.
- Methanethiol <=> Hydrogen sulfide. Methanethiol + Oxygen + H2O <=> Hydrogen sulfide + Formaldehyde + Hydrogen peroxide (R01851, EC 1.8.3.4). Catalysed by methanethiol oxidase: 111359065.
- D-Glucose 1-phosphate <=> UDP-glucose. UTP + D-Glucose 1-phosphate <=> Diphosphate + UDP-glucose (R00289, EC 2.7.7.9). Catalysed by UTP--glucose-1-phosphate uridylyltransferase: UGP (111348683).
- UDP-glucose <=> UDP-glucuronate. UDP-glucose + H2O + 2 NAD+ <=> UDP-glucuronate + 2 NADH + 2 H+ (R00286, EC 1.1.1.22). Catalysed by UDPglucose 6-dehydrogenase: sgl (111362689).
- O-Phospho-L-serine <=> L-Serine. O-Phospho-L-serine + H2O <=> L-Serine + Orthophosphate (R00582, EC 3.1.3.3). Catalysed by phosphoserine phosphatase: aay (111364936).
- Ethanol <=> Acetaldehyde. Ethanol + NADP+ <=> Acetaldehyde + NADPH + H+ (R00746, EC 1.1.1.2). Catalysed by alcohol dehydrogenase (NADP+): 111350459.
- Ethanol <=> Acetaldehyde. Ethanol + NAD+ <=> Acetaldehyde + NADH + H+ (R00754, EC 1.1.1.1). Catalysed by S-(hydroxymethyl)glutathione dehydrogenase / alcohol dehydrogenase: Fdh.
- D-Fructose 1-phosphate <=> Glycerone phosphate. D-Fructose 1-phosphate <=> Glycerone phosphate + D-Glyceraldehyde (R02568, EC 4.1.2.13). Catalysed by fructose-bisphosphate aldolase, class I: 111360439, 111360440.
- alpha-D-Glucose <=> beta-D-Glucose (R01602, EC 5.1.3.3). Catalysed by aldose 1-epimerase: 111354281, 111361128.
- D-Glucono-1,5-lactone <=> D-Gluconic acid. D-Glucono-1,5-lactone + H2O <=> D-Gluconic acid (R01519, EC 3.1.1.17). Catalysed by gluconolactonase: LOC111348701 (111348701), LOC111357502 (111357502).
- beta-D-Glucose <=> beta-D-Glucose 6-phosphate. ATP + beta-D-Glucose <=> ADP + beta-D-Glucose 6-phosphate (R01600, EC 2.7.1.1). Catalysed by hexokinase: Hex-A (111362524), 111363485.
- beta-D-Glucose <=> beta-D-Glucose 6-phosphate. beta-D-Glucose + ADP <=> beta-D-Glucose 6-phosphate + AMP (R09086, EC 2.7.1.147). Catalysed by ADP-dependent glucokinase: 111356509.
- alpha-D-Glucose <=> alpha-D-Glucose 6-phosphate. ATP + alpha-D-Glucose <=> ADP + alpha-D-Glucose 6-phosphate (R01786, EC 2.7.1.1). Catalysed by hexokinase: Hex-A, 111363485.
- alpha-D-Glucose <=> alpha-D-Glucose 6-phosphate. alpha-D-Glucose + ADP <=> alpha-D-Glucose 6-phosphate + AMP (R09085, EC 2.7.1.147). Catalysed by ADP-dependent glucokinase: 111356509.
- D-Glucose 1-phosphate <=> alpha-D-Glucose 6-phosphate (R00959, EC 5.4.2.2). Catalysed by phosphoglucomutase: Pgm1 (111353828); phosphoglucomutase / phosphopentomutase: Pgm2a (111348104).
- Butanoyl-CoA <=> Crotonoyl-CoA. Butanoyl-CoA + FAD <=> FADH2 + Crotonoyl-CoA (R01175, EC 1.3.8.1). Catalysed by butyryl-CoA dehydrogenase: Arc42 (111360150).
- Benzoyl phosphate <=> Benzoate. Benzoyl phosphate + H2O <=> Benzoate + Orthophosphate (R01421, EC 3.6.1.7). Catalysed by acylphosphatase: 111348014, 111348586, 111357506.
- Pyridoxamine <=> Pyridoxal. Pyridoxamine + H2O + Oxygen <=> Pyridoxal + Ammonia + Hydrogen peroxide (R01710, EC 1.4.3.5). Catalysed by pyridoxamine 5'-phosphate oxidase: Pnpo (111364960).
- Pyridoxine <=> Pyridoxal. Pyridoxine + Oxygen <=> Pyridoxal + Hydrogen peroxide (R01711, EC 1.4.3.5). Catalysed by pyridoxamine 5'-phosphate oxidase: Pnpo.
- L-Threonine <=> Glycine. L-Threonine <=> Glycine + Acetaldehyde (R00751, EC 4.1.2.48). Catalysed by threonine aldolase: 111359406, 111359407.
- (S)-Lactate <=> Pyruvate. (S)-Lactate + NAD+ <=> Pyruvate + NADH + H+ (R00703, EC 1.1.1.27). Catalysed by L-lactate dehydrogenase: 111360692.
- epsilon-Caprolactone <=> 6-Hydroxyhexanoic acid. epsilon-Caprolactone + H2O <=> 6-Hydroxyhexanoic acid (R03751, EC 3.1.1.17). Catalysed by gluconolactonase: LOC111348701, LOC111357502.
- 6-Hydroxyhexanoic acid <=> Adipate semialdehyde. 6-Hydroxyhexanoic acid + NADP+ <=> Adipate semialdehyde + NADPH + H+ (R05231, EC 1.1.1.2). Catalysed by alcohol dehydrogenase (NADP+): 111350459.
- 3-Hydroxy-3-(4-methylpent-3-en-1-yl)glutaryl-CoA <=> 7-Methyl-3-oxo-6-octenoyl-CoA. 3-Hydroxy-3-(4-methylpent-3-en-1-yl)glutaryl-CoA <=> 7-Methyl-3-oxo-6-octenoyl-CoA + Acetate (R08090, EC 4.1.3.4). Catalysed by hydroxymethylglutaryl-CoA lyase: Hmgc (111353606).
- 3-Hydroxy-5-methylhex-4-enoyl-CoA <=> 5-Methyl-3-oxo-4-hexenoyl-CoA. 3-Hydroxy-5-methylhex-4-enoyl-CoA + NAD+ <=> 5-Methyl-3-oxo-4-hexenoyl-CoA + NADH + H+ (R08094, EC 1.1.1.35). Catalysed by 3-hydroxyacyl-CoA dehydrogenase: 111354200.
- O-Phospho-L-serine <=> 3-Phosphonooxypyruvate. O-Phospho-L-serine + 2-Oxoglutarate <=> 3-Phosphonooxypyruvate + L-Glutamate (R04173, EC 2.6.1.52). Catalysed by phosphoserine aminotransferase: Psat1 (111355612).
- Chloroacetaldehyde <=> Chloroacetic acid. Chloroacetaldehyde + NAD+ + H2O <=> Chloroacetic acid + NADH + H+ (R05286, EC 1.2.1.3). Catalysed by aldehyde dehydrogenase (NAD+): 111348281, 111348354, Aldh.
- trans-3-Chloro-2-propene-1-ol <=> trans-3-Chloroallyl aldehyde. trans-3-Chloro-2-propene-1-ol + NAD+ <=> trans-3-Chloroallyl aldehyde + NADH + H+ (R05233, EC 1.1.1.1). Catalysed by S-(hydroxymethyl)glutathione dehydrogenase / alcohol dehydrogenase: Fdh.
- trans-3-Chloroallyl aldehyde <=> trans-3-Chloroacrylic acid. trans-3-Chloroallyl aldehyde + H2O <=> trans-3-Chloroacrylic acid + 2 H+ (R05237, EC 1.2.1.3). Catalysed by aldehyde dehydrogenase (NAD+): 111348281, 111348354, Aldh.
- cis-3-Chloro-2-propene-1-ol <=> cis-3-Chloroallyl aldehyde. cis-3-Chloro-2-propene-1-ol + NAD+ <=> cis-3-Chloroallyl aldehyde + NADH + H+ (R05234, EC 1.1.1.1). Catalysed by S-(hydroxymethyl)glutathione dehydrogenase / alcohol dehydrogenase: Fdh.
- cis-3-Chloroallyl aldehyde <=> cis-3-Chloroacrylic acid. cis-3-Chloroallyl aldehyde + H2O <=> cis-3-Chloroacrylic acid + 2 H+ (R05238, EC 1.2.1.3). Catalysed by aldehyde dehydrogenase (NAD+): 111348281, 111348354, Aldh.
- Phenylacetaldehyde <=> Phenylacetic acid. Phenylacetaldehyde + NAD+ + H2O <=> Phenylacetic acid + NADH + H+ (R02536, EC 1.2.1.5). Catalysed by aldehyde dehydrogenase (NAD(P)+): 111350235.
- Phenylacetaldehyde <=> Phenylacetic acid. Phenylacetaldehyde + NADP+ + H2O <=> Phenylacetic acid + NADPH + H+ (R02537, EC 1.2.1.5). Catalysed by aldehyde dehydrogenase (NAD(P)+): 111350235.
- 1-Hydroxymethylnaphthalene <=> 1-Naphthaldehyde. 1-Hydroxymethylnaphthalene + NAD+ <=> 1-Naphthaldehyde + NADH + H+ (R06917, EC 1.1.1.1). Catalysed by S-(hydroxymethyl)glutathione dehydrogenase / alcohol dehydrogenase: Fdh.
- (2-Naphthyl)methanol <=> 2-Naphthaldehyde. (2-Naphthyl)methanol + NAD+ <=> 2-Naphthaldehyde + NADH + H+ (R06927, EC 1.1.1.1). Catalysed by S-(hydroxymethyl)glutathione dehydrogenase / alcohol dehydrogenase: Fdh.
- L-Fuconate <=> 2-Dehydro-3-deoxy-L-fuconate. L-Fuconate <=> 2-Dehydro-3-deoxy-L-fuconate + H2O (R03688, EC 4.2.1.68). Catalysed by L-fuconate dehydratase: 111353035.

## Other genes on the map
- Amacr (111352280): alpha-methylacyl-CoA racemase isoform X1 [K01796; EC 5.1.99.4]

## Modules complete in this genome
- Pentose phosphate pathway (Pentose phosphate cycle) (M00004)
- Pentose phosphate pathway, oxidative phase, glucose-6P => ribulose-5P (M00006)
- Pentose phosphate pathway, non-oxidative phase, fructose-6P => ribose-5P (M00007)
